A KEGG organism pathway
Organism: Methanosarcina siciliae T4/M (Prokaryotes > Archaea > Methanobacteriota > Methanosarcina)
Derived from the reference map by orthology, which does not show that the pathway is active here.

Genes:
- MSSIT_0639: exosome complex RNA-binding protein Csl4 [K07573]
- MSSIT_2690: putative exosome complex RNA-binding protein 1 [K03679]
- MSSIT_2692: putative exosome complex exonuclease 2 [K12589]
- MSSIT_2691: Ribonuclease PH [K11600]
- MSSIT_1651: Enolase [K01689; EC 4.2.1.11]
- MSSIT_3064: 3'-to-5' exoribonuclease RNase R [K12573; EC 3.1.13.1]
- MSSIT_3300: Cold-shock DEAD-box protein A [K05592; EC 5.6.2.7]
- MSSIT_3875: ATP-dependent DNA helicase RecQ [K03654; EC 5.6.2.4]
- MSSIT_0519: Putative Zn-dependent hydrolase in polyisoprenoid biosynthetic cluster [K12574; EC 3.1.-.-]
- MSSIT_1544: Chaperone protein DnaK [K04043]
- MSSIT_0548: Heat shock protein 60 family chaperone GroEL [K04077; EC 5.6.1.7]
- MSSIT_3963: Polyphosphate kinase [K00937; EC 2.7.4.1]

The pathway described above: RNA degradation - Methanosarcina siciliae T4/M
KEGG pathway msw03018
Class: Genetic Information Processing > Folding, sorting and degradation

The correct processing, quality control and turnover of cellular RNA molecules are critical to many aspects in the expression of genetic information. In eukaryotes, two major pathways of mRNA decay exist and both pathways are initiated by poly(A) shortening of the mRNA. In the 5' to 3' pathway, this is followed by decapping which then permits the 5' to 3' exonucleolytic degradation of transcripts. In the 3' to 5' pathway, the exosome, a large multisubunit complex, plays a key role. The exosome exists in archaeal cells, too. In bacteria, endoribonuclease E, a key enzyme involved in RNA decay and processing, organizes a protein complex called degradosome. RNase E or R interacts with the phosphate-dependent exoribonuclease polynucleotide phosphorylase, DEAD-box helicases, and additional factors in the RNA-degrading complex.
